Glycerophospholipid metabolism in an organism or community that the file does not name (part 2 of 2)
Subsystem of SRR9220358.asm1 (Gibbons-Lab/2021_microbiome_course_data), a genome-scale metabolic model of an organism or community that the file does not name. It holds 163 reactions and 28 genes.
The model file names no subsystems; reactions are grouped by the subsystem or pathway that their identifiers have in BiGG, VMH, KEGG or MetaCyc, so a group may be only a fragment of its pathway.

84. Lysophospholipase L2 (2-acylglycerophosphoglycerol, n-C16:1) (LPLIPAL2G161)
   2-Acyl-sn-glycero-3-phosphoglycerol (n-C16:1) + H2O → Glycerophosphoglycerol + H+ + Hexadecenoate (n-C16:1)  (cytosol)
   Genes: k141_122_57

85. Phosphatidylglycerol phosphate phosphatase (periplasm, n-C14:0) (PGPP120pp), EC 3.1.3.27
   H2O + Phosphatidylglycerophosphate (didodecanoyl, n-C12:0) → Phosphatidylglycerol (didodecanoyl, n-C12:0) + Phosphate  (periplasm)
   Genes: k141_69_85 or k141_76_140

86. Cardiolipin synthase (periplasmic, n-C12:0) (CLPNS120pp)
   2 Phosphatidylglycerol (didodecanoyl, n-C12:0) ⇌ Cardiolipin (tetradodecanoyl, n-C12:0) + Glycerol  (periplasm)
   Genes: k141_76_243 or k141_76_522 or k141_76_815

87. Cardiolipin hydrolase (periplasm, n-C12:0) (CLPNH120pp)
   Cardiolipin (tetradodecanoyl, n-C12:0) + H2O → H+ + 1,2-didodecanoyl-sn-glycerol 3-phosphate + Phosphatidylglycerol (didodecanoyl, n-C12:0)  (periplasm)

88. Phospholipase A1 (phosphatidate, n-C12:0) (periplasm) (PLIPA1A120pp), EC 3.1.1.32
   H2O + 1,2-didodecanoyl-sn-glycerol 3-phosphate → 2-dodecanoyl-sn-glycerol 3-phosphate + Dodecanoate (n-C12:0)  (periplasm)
   Genes: k141_122_52

89. Phospholipase A2 (phosphatidate, n-C12:0) (periplasm) (PLIPA2A120pp), EC 3.1.1.4
   H2O + 1,2-didodecanoyl-sn-glycerol 3-phosphate → 1-dodecanoyl-sn-glycerol 3-phosphate + Dodecanoate (n-C12:0) + H+  (periplasm)
   Genes: k141_122_52

90. Lysophospholipase L1 (2-acylglycerophosphotidate, n-C12:0) (periplasm) (LPLIPAL1A120pp), EC 3.1.1.5
   1-dodecanoyl-sn-glycerol 3-phosphate + H2O → Dodecanoate (n-C12:0) + Glycerol 3-phosphate + H+  (periplasm)
   Genes: k141_69_6

91. Phospholipase A1 (phosphatidylglycerol, n-C12:0) (periplasm) (PLIPA1G120pp)
   H2O + Phosphatidylglycerol (didodecanoyl, n-C12:0) → 2-Acyl-sn-glycero-3-phosphoglycerol (n-C12:0) + Dodecanoate (n-C12:0) + H+  (periplasm)
   Genes: k141_122_52

92. Phospholipase A2 (phosphatidylglycerol, n-C12:0) (periplasm) (PLIPA2G120pp)
   H2O + Phosphatidylglycerol (didodecanoyl, n-C12:0) → 1-Acyl-sn-glycero-3-phosphoglycerol (n-C12:0) + Dodecanoate (n-C12:0) + H+  (periplasm)
   Genes: k141_122_52

93. Lysophospholipase L1 (2-acylglycerophosphoglycerol, n-C12:0) (periplasm) (LPLIPAL1G120pp)
   1-Acyl-sn-glycero-3-phosphoglycerol (n-C12:0) + H2O → Dodecanoate (n-C12:0) + Glycerophosphoglycerol + H+  (periplasm)
   Genes: k141_69_6

94. Glycerophosphodiester phosphodiesterase (Glycerophosphoglycerol) (GPDDA4pp), EC 3.1.4.46
   Glycerophosphoglycerol + H2O → Glycerol 3-phosphate + Glycerol + H+  (periplasm)
   Genes: k141_53_6

95. Cardiolipin synthase (periplasmic, n-C14:0) (CLPNS140pp)
   2 Phosphatidylglycerol (ditetradecanoyl, n-C14:0) ⇌ Cardiolipin (tetratetradecanoyl, n-C14:0) + Glycerol  (periplasm)
   Genes: k141_76_243 or k141_76_522 or k141_76_815

96. Cardiolipin hydrolase (periplasm, n-C14:0) (CLPNH140pp)
   Cardiolipin (tetratetradecanoyl, n-C14:0) + H2O → H+ + 1,2-ditetradecanoyl-sn-glycerol 3-phosphate + Phosphatidylglycerol (ditetradecanoyl, n-C14:0)  (periplasm)

97. Phosphatidate phosphatase (periplasmic, n-C14:0) (PAPA140pp)
   H2O + 1,2-ditetradecanoyl-sn-glycerol 3-phosphate → 1,2-Diacyl-sn-glycerol (ditetradecanoyl, n-C14:0) + Phosphate  (periplasm)
   Genes: k141_76_140

98. Phospholipase A1 (phosphatidylglycerol, n-C14:0) (periplasm) (PLIPA1G140pp)
   H2O + Phosphatidylglycerol (ditetradecanoyl, n-C14:0) → 2-Acyl-sn-glycero-3-phosphoglycerol (n-C14:0) + H+ + Tetradecanoate (n-C14:0)  (periplasm)
   Genes: k141_122_52

99. Cardiolipin synthase (periplasmic, n-C14:1) (CLPNS141pp)
   2 Phosphatidylglycerol (ditetradec-7-enoyl, n-C14:1) ⇌ Cardiolipin (tetratetradec-7-enoyl, n-C14:1) + Glycerol  (periplasm)
   Genes: k141_76_243 or k141_76_522 or k141_76_815

100. Cardiolipin hydrolase (periplasm, n-C14:1) (CLPNH141pp)
   Cardiolipin (tetratetradec-7-enoyl, n-C14:1) + H2O → H+ + 1,2-ditetradec-7-enoyl-sn-glycerol 3-phosphate + Phosphatidylglycerol (ditetradec-7-enoyl, n-C14:1)  (periplasm)

101. Phospholipase A1 (phosphatidate, n-C14:1) (periplasm) (PLIPA1A141pp), EC 3.1.1.32
   H2O + 1,2-ditetradec-7-enoyl-sn-glycerol 3-phosphate → 2-tetradec-7-enoyl-sn-glycerol 3-phosphate + Tetradecenoate (n-C14:1)  (periplasm)
   Genes: k141_122_52

102. Phospholipase A2 (phosphatidate, n-C14:1) (periplasm) (PLIPA2A141pp), EC 3.1.1.4
   H2O + 1,2-ditetradec-7-enoyl-sn-glycerol 3-phosphate → 1-tetradec-7-enoyl-sn-glycerol 3-phosphate + H+ + Tetradecenoate (n-C14:1)  (periplasm)
   Genes: k141_122_52

103. Lysophospholipase L1 (2-acylglycerophosphotidate, n-C14:1) (periplasm) (LPLIPAL1A141pp), EC 3.1.1.5
   1-tetradec-7-enoyl-sn-glycerol 3-phosphate + H2O → Glycerol 3-phosphate + H+ + Tetradecenoate (n-C14:1)  (periplasm)
   Genes: k141_69_6

104. Phospholipase A1 (phosphatidylglycerol, n-C14:1) (periplasm) (PLIPA1G141pp)
   H2O + Phosphatidylglycerol (ditetradec-7-enoyl, n-C14:1) → 2-Acyl-sn-glycero-3-phosphoglycerol (n-C14:1) + H+ + Tetradecenoate (n-C14:1)  (periplasm)
   Genes: k141_122_52

105. Phospholipase A2 (phosphatidylglycerol, n-C14:1) (periplasm) (PLIPA2G141pp)
   H2O + Phosphatidylglycerol (ditetradec-7-enoyl, n-C14:1) → 1-Acyl-sn-glycero-3-phosphoglycerol (n-C14:1) + H+ + Tetradecenoate (n-C14:1)  (periplasm)
   Genes: k141_122_52

106. Lysophospholipase L1 (2-acylglycerophosphoglycerol, n-C14:1) (periplasm) (LPLIPAL1G141pp)
   1-Acyl-sn-glycero-3-phosphoglycerol (n-C14:1) + H2O → Glycerophosphoglycerol + H+ + Tetradecenoate (n-C14:1)  (periplasm)
   Genes: k141_69_6

107. Cardiolipin synthase (periplasmic, n-C16:0) (CLPNS160pp)
   2 Phosphatidylglycerol (dihexadecanoyl, n-C16:0) ⇌ Cardiolipin (tetrahexadecanoyl, n-C16:0) + Glycerol  (periplasm)
   Genes: k141_76_243 or k141_76_522 or k141_76_815

108. Cardiolipin hydrolase (periplasm, n-C16:0) (CLPNH160pp)
   Cardiolipin (tetrahexadecanoyl, n-C16:0) + H2O → H+ + 1,2-dihexadecanoyl-sn-glycerol 3-phosphate + Phosphatidylglycerol (dihexadecanoyl, n-C16:0)  (periplasm)

109. Phosphatidate phosphatase (periplasmic, n-C16:0) (PAPA160pp), EC 3.1.3.4
   H2O + 1,2-dihexadecanoyl-sn-glycerol 3-phosphate → 1,2-Diacyl-sn-glycerol (dihexadecanoyl, n-C16:0) + Phosphate  (periplasm)
   Genes: k141_76_140

110. Phospholipase A1 (phosphatidylglycerol, n-C16:0) (periplasm) (PLIPA1G160pp)
   H2O + Phosphatidylglycerol (dihexadecanoyl, n-C16:0) → 2-Acyl-sn-glycero-3-phosphoglycerol (n-C16:0) + H+ + Hexadecanoate (n-C16:0)  (periplasm)
   Genes: k141_122_52

111. Cardiolipin synthase (periplasmic, n-C16:1) (CLPNS161pp)
   2 Phosphatidylglycerol (dihexadec-9-enoyl, n-C16:1) ⇌ Cardiolipin (tetrahexadec-9-enoyl, n-C16:1) + Glycerol  (periplasm)
   Genes: k141_76_243 or k141_76_522 or k141_76_815

112. Cardiolipin hydrolase (periplasm, n-C16:1) (CLPNH161pp)
   Cardiolipin (tetrahexadec-9-enoyl, n-C16:1) + H2O → H+ + 1,2-dihexadec-9-enoyl-sn-glycerol 3-phosphate + Phosphatidylglycerol (dihexadec-9-enoyl, n-C16:1)  (periplasm)

113. Phospholipase A1 (phosphatidate, n-C16:1) (periplasm) (PLIPA1A161pp)
   H2O + 1,2-dihexadec-9-enoyl-sn-glycerol 3-phosphate → 2-hexadec-9-enoyl-sn-glycerol 3-phosphate + Hexadecenoate (n-C16:1)  (periplasm)
   Genes: k141_122_52

114. Phospholipase A2 (phosphatidate, n-C16:1) (periplasm) (PLIPA2A161pp)
   H2O + 1,2-dihexadec-9-enoyl-sn-glycerol 3-phosphate → 1-hexadec-9-enoyl-sn-glycerol 3-phosphate + H+ + Hexadecenoate (n-C16:1)  (periplasm)
   Genes: k141_122_52

115. Lysophospholipase L1 (2-acylglycerophosphotidate, n-C16:1) (periplasm) (LPLIPAL1A161pp)
   1-hexadec-9-enoyl-sn-glycerol 3-phosphate + H2O → Glycerol 3-phosphate + H+ + Hexadecenoate (n-C16:1)  (periplasm)
   Genes: k141_69_6

116. Phospholipase A1 (phosphatidylglycerol, n-C16:1) (periplasm) (PLIPA1G161pp)
   H2O + Phosphatidylglycerol (dihexadec-9-enoyl, n-C16:1) → 2-Acyl-sn-glycero-3-phosphoglycerol (n-C16:1) + H+ + Hexadecenoate (n-C16:1)  (periplasm)
   Genes: k141_122_52

117. Phospholipase A2 (phosphatidylglycerol, n-C16:1) (periplasm) (PLIPA2G161pp)
   H2O + Phosphatidylglycerol (dihexadec-9-enoyl, n-C16:1) → 1-Acyl-sn-glycero-3-phosphoglycerol (n-C16:1) + H+ + Hexadecenoate (n-C16:1)  (periplasm)
   Genes: k141_122_52

118. Lysophospholipase L1 (2-acylglycerophosphoglycerol, n-C16:1) (periplasm) (LPLIPAL1G161pp)
   1-Acyl-sn-glycero-3-phosphoglycerol (n-C16:1) + H2O → Glycerophosphoglycerol + H+ + Hexadecenoate (n-C16:1)  (periplasm)
   Genes: k141_69_6

119. Cardiolipin synthase (periplasmic, n-C18:0) (CLPNS180pp)
   2 Phosphatidylglycerol (dioctadecanoyl, n-C18:0) ⇌ Cardiolipin (tetraoctadecanoyl, n-C18:0) + Glycerol  (periplasm)
   Genes: k141_76_243 or k141_76_522 or k141_76_815

120. Cardiolipin hydrolase (periplasm, n-C18:0) (CLPNH180pp)
   Cardiolipin (tetraoctadecanoyl, n-C18:0) + H2O → H+ + 1,2-dioctadecanoyl-sn-glycerol 3-phosphate + Phosphatidylglycerol (dioctadecanoyl, n-C18:0)  (periplasm)

121. Phosphatidate phosphatase (periplasmic, n-C18:0) (PAPA180pp)
   H2O + 1,2-dioctadecanoyl-sn-glycerol 3-phosphate → 1,2-Diacyl-sn-glycerol (dioctadecanoyl, n-C18:0) + Phosphate  (periplasm)
   Genes: k141_76_140

122. Phospholipase A1 (phosphatidylglycerol, n-C18:0) (periplasm) (PLIPA1G180pp)
   H2O + Phosphatidylglycerol (dioctadecanoyl, n-C18:0) → 2-Acyl-sn-glycero-3-phosphoglycerol (n-C18:0) + H+ + Octadecanoate (n-C18:0)  (periplasm)
   Genes: k141_122_52

123. Cardiolipin synthase (periplasmic, n-C18:1) (CLPNS181pp)
   2 Phosphatidylglycerol (dioctadec-11-enoyl, n-C18:1) ⇌ Cardiolipin (tetraoctadec-11-enoyl, n-C18:1) + Glycerol  (periplasm)
   Genes: k141_76_243 or k141_76_522 or k141_76_815

124. Cardiolipin hydrolase (periplasm, n-C18:1) (CLPNH181pp)
   Cardiolipin (tetraoctadec-11-enoyl, n-C18:1) + H2O → H+ + 1,2-dioctadec-11-enoyl-sn-glycerol 3-phosphate + Phosphatidylglycerol (dioctadec-11-enoyl, n-C18:1)  (periplasm)

125. Phosphatidate phosphatase (periplasmic, n-C18:1) (PAPA181pp)
   H2O + 1,2-dioctadec-11-enoyl-sn-glycerol 3-phosphate → 1,2-Diacyl-sn-glycerol (dioctadec-11-enoyl, n-C18:1) + Phosphate  (periplasm)
   Genes: k141_76_140

126. Phospholipase A1  phosphatidylglycerol  n C181   periplasm (PLIPA1G181d11pp)
   H2O + Phosphatidylglycerol (dioctadec-11-enoyl, n-C18:1) → 2-Acyl-sn-glycero-3-phosphoglycerol (n-C18:1) + H+ + Vaccenic acid  (periplasm)

127. Phospholipase A1 (phosphatidylglycerol, n-C18:1) (periplasm) (PLIPA1G181pp)
   H2O + Phosphatidylglycerol (dioctadec-11-enoyl, n-C18:1) → 2-Acyl-sn-glycero-3-phosphoglycerol (n-C18:1) + H+ + Octadecenoate (n-C18:1)  (periplasm)
   Genes: k141_122_52

128. Phosphatidylglycerol phosphate phosphatase (periplasm, n-C14:0) (PGPP140pp)
   H2O + Phosphatidylglycerophosphate (ditetradecanoyl, n-C14:0) → Phosphatidylglycerol (ditetradecanoyl, n-C14:0) + Phosphate  (periplasm)
   Genes: k141_69_85 or k141_76_140

129. Phosphatidylglycerol phosphate phosphatase (periplasm, n-C14:1) (PGPP141pp)
   H2O + Phosphatidylglycerophosphate (ditetradec-7-enoyl, n-C14:1) → Phosphatidylglycerol (ditetradec-7-enoyl, n-C14:1) + Phosphate  (periplasm)
   Genes: k141_69_85 or k141_76_140

130. Phosphatidylglycerol phosphate phosphatase (periplasm, n-C16:0) (PGPP160pp), EC 3.1.3.27
   H2O + Phosphatidylglycerophosphate (dihexadecanoyl, n-C16:0) → Phosphatidylglycerol (dihexadecanoyl, n-C16:0) + Phosphate  (periplasm)
   Genes: k141_69_85 or k141_76_140

131. Phosphatidylglycerol phosphate phosphatase (periplasm, n-C16:1) (PGPP161pp), EC 3.1.3.27
   H2O + Phosphatidylglycerophosphate (dihexadec-9-enoyl, n-C16:1) → Phosphatidylglycerol (dihexadec-9-enoyl, n-C16:1) + Phosphate  (periplasm)
   Genes: k141_69_85 or k141_76_140

132. Phosphatidylglycerol phosphate phosphatase (periplasm, n-C18:0) (PGPP180pp), EC 3.1.3.27
   H2O + Phosphatidylglycerophosphate (dioctadecanoyl, n-C18:0) → Phosphatidylglycerol (dioctadecanoyl, n-C18:0) + Phosphate  (periplasm)
   Genes: k141_69_85 or k141_76_140

133. Phosphatidylglycerol phosphate phosphatase (periplasm, n-C18:1) (PGPP181pp), EC 3.1.3.27
   H2O + Phosphatidylglycerophosphate (dioctadec-11-enoyl, n-C18:1) → Phosphatidylglycerol (dioctadec-11-enoyl, n-C18:1) + Phosphate  (periplasm)
   Genes: k141_69_85 or k141_76_140

134. Phospholipase A1 (phosphatidylethanolamine, n-C12:0) (periplasm) (PLIPA1E120pp)
   H2O + Phosphatidylethanolamine (didodecanoyl, n-C12:0) → 2-Acyl-sn-glycero-3-phosphoethanolamine (n-C12:0) + Dodecanoate (n-C12:0) + H+  (periplasm)
   Genes: k141_122_52

135. Phospholipase A1 (phosphatidylethanolamine, n-C14:0) (periplasm) (PLIPA1E140pp)
   H2O + Phosphatidylethanolamine (ditetradecanoyl, n-C14:0) → 2-Acyl-sn-glycero-3-phosphoethanolamine (n-C14:0) + H+ + Tetradecanoate (n-C14:0)  (periplasm)
   Genes: k141_122_52

136. Phospholipase A1 (phosphatidylethanolamine, n-C14:1) (periplasm) (PLIPA1E141pp)
   H2O + Phosphatidylethanolamine (ditetradec-7-enoyl, n-C14:1) → 2-Acyl-sn-glycero-3-phosphoethanolamine (n-C14:1) + H+ + Tetradecenoate (n-C14:1)  (periplasm)
   Genes: k141_122_52

137. Phospholipase A1 (phosphatidylethanolamine, n-C16:0) (periplasm) (PLIPA1E160pp), EC 3.1.1.32
   H2O + Phosphatidylethanolamine (dihexadecanoyl, n-C16:0) → 2-Acyl-sn-glycero-3-phosphoethanolamine (n-C16:0) + H+ + Hexadecanoate (n-C16:0)  (periplasm)
   Genes: k141_122_52

138. Phospholipase A1 (phosphatidylethanolamine, n-C16:1) (periplasm) (PLIPA1E161pp)
   H2O + Phosphatidylethanolamine (dihexadec-9enoyl, n-C16:1) → 2-Acyl-sn-glycero-3-phosphoethanolamine (n-C16:1) + H+ + Hexadecenoate (n-C16:1)  (periplasm)
   Genes: k141_122_52

139. Phospholipase A1 (phosphatidylethanolamine, n-C18:0) (periplasm) (PLIPA1E180pp), EC 3.1.1.32
   H2O + Phosphatidylethanolamine (dioctadecanoyl, n-C18:0) → 2-Acyl-sn-glycero-3-phosphoethanolamine (n-C18:0) + H+ + Octadecanoate (n-C18:0)  (periplasm)
   Genes: k141_122_52

140. Phospholipase A1 (phosphatidylethanolamine, n-C18:1) (periplasm) (PLIPA1E181pp)
   H2O + Phosphatidylethanolamine (dioctadec-11-enoyl, n-C18:1) → 2-Acyl-sn-glycero-3-phosphoethanolamine (n-C18:1) + H+ + Octadecenoate (n-C18:1)  (periplasm)
   Genes: k141_122_52

141. Phospholipase A2 (phosphatidylethanolamine, n-C12:0) (periplasm) (PLIPA2E120pp)
   H2O + Phosphatidylethanolamine (didodecanoyl, n-C12:0) → 1-Acyl-sn-glycero-3-phosphoethanolamine (n-C12:0) + Dodecanoate (n-C12:0) + H+  (periplasm)
   Genes: k141_122_52

142. Lysophospholipase L1 (2-acylglycerophosphoethanolamine, n-C12:0) (periplasm) (LPLIPAL1E120pp)
   1-Acyl-sn-glycero-3-phosphoethanolamine (n-C12:0) + H2O → Dodecanoate (n-C12:0) + Sn-Glycero-3-phosphoethanolamine + H+  (periplasm)
   Genes: k141_69_6

143. Glycerophosphodiester phosphodiesterase (Glycerophosphoethanolamine) (GPDDA2pp), EC 3.1.4.2, 3.1.4.46
   Sn-Glycero-3-phosphoethanolamine + H2O → Ethanolamine + Glycerol 3-phosphate + H+  (periplasm)
   Genes: k141_53_6

144. Phospholipase A2 (phosphatidylethanolamine, n-C14:1) (periplasm) (PLIPA2E141pp)
   H2O + Phosphatidylethanolamine (ditetradec-7-enoyl, n-C14:1) → 1-Acyl-sn-glycero-3-phosphoethanolamine (n-C14:1) + H+ + Tetradecenoate (n-C14:1)  (periplasm)
   Genes: k141_122_52

145. Lysophospholipase L1 (2-acylglycerophosphoethanolamine, n-C14:1) (periplasm) (LPLIPAL1E141pp)
   1-Acyl-sn-glycero-3-phosphoethanolamine (n-C14:1) + H2O → Sn-Glycero-3-phosphoethanolamine + H+ + Tetradecenoate (n-C14:1)  (periplasm)
   Genes: k141_69_6

146. Phospholipase A2 (phosphatidylethanolamine, n-C16:1) (periplasm) (PLIPA2E161pp)
   H2O + Phosphatidylethanolamine (dihexadec-9enoyl, n-C16:1) → 1-Acyl-sn-glycero-3-phosphoethanolamine (n-C16:1) + H+ + Hexadecenoate (n-C16:1)  (periplasm)
   Genes: k141_122_52

147. Lysophospholipase L1 (2-acylglycerophosphoethanolamine, n-C16:1) (periplasm) (LPLIPAL1E161pp)
   1-Acyl-sn-glycero-3-phosphoethanolamine (n-C16:1) + H2O → Sn-Glycero-3-phosphoethanolamine + H+ + Hexadecenoate (n-C16:1)  (periplasm)
   Genes: k141_69_6

148. CDP-Diacylglycerol pyrophostatase (n-C14:0) (CDAPPA140), EC 3.6.1.26
   CDP-1,2-ditetradecanoylglycerol + H2O → CMP + 2 H+ + 1,2-ditetradecanoyl-sn-glycerol 3-phosphate  (cytosol)
   Genes: k141_52_64

149. CDP-diacylglycerol synthetase (n-C14:0) (DASYN140), EC 2.7.7.41
   CTP + H+ + 1,2-ditetradecanoyl-sn-glycerol 3-phosphate → CDP-1,2-ditetradecanoylglycerol + Diphosphate  (cytosol)
   Genes: k141_119_68

150. Phosphatidate phosphatase (n-C14:0) (PAPA140)
   H2O + 1,2-ditetradecanoyl-sn-glycerol 3-phosphate → 1,2-Diacyl-sn-glycerol (ditetradecanoyl, n-C14:0) + Phosphate  (cytosol)
   Genes: k141_76_140

151. Diacylglycerol kinase (n-C14:0) (DAGK140)
   1,2-Diacyl-sn-glycerol (ditetradecanoyl, n-C14:0) + ATP → ADP + H+ + 1,2-ditetradecanoyl-sn-glycerol 3-phosphate  (cytosol)
   Genes: k141_70_108

152. CDP-Diacylglycerol pyrophostatase (n-C16:0) (CDAPPA160), EC 3.6.1.26
   CDP-1,2-dihexadecanoylglycerol + H2O → CMP + 2 H+ + 1,2-dihexadecanoyl-sn-glycerol 3-phosphate  (cytosol)
   Genes: k141_52_64

153. CDP-diacylglycerol synthetase (n-C16:0) (DASYN160), EC 2.7.7.41
   CTP + H+ + 1,2-dihexadecanoyl-sn-glycerol 3-phosphate → CDP-1,2-dihexadecanoylglycerol + Diphosphate  (cytosol)
   Genes: k141_119_68

154. Phosphatidate phosphatase (n-C16:0) (PAPA160), EC 3.1.3.4
   H2O + 1,2-dihexadecanoyl-sn-glycerol 3-phosphate → 1,2-Diacyl-sn-glycerol (dihexadecanoyl, n-C16:0) + Phosphate  (cytosol)
   Genes: k141_76_140

155. Diacylglycerol kinase (n-C16:0) (DAGK160), EC 2.7.1.107
   1,2-Diacyl-sn-glycerol (dihexadecanoyl, n-C16:0) + ATP → ADP + H+ + 1,2-dihexadecanoyl-sn-glycerol 3-phosphate  (cytosol)
   Genes: k141_64_144 or k141_70_108

156. CDP-Diacylglycerol pyrophostatase (n-C18:0) (CDAPPA180), EC 3.6.1.26
   CDP-1,2-dioctadecanoylglycerol + H2O → CMP + 2 H+ + 1,2-dioctadecanoyl-sn-glycerol 3-phosphate  (cytosol)
   Genes: k141_52_64

157. CDP-diacylglycerol synthetase (n-C18:0) (DASYN180), EC 2.7.7.41
   CTP + H+ + 1,2-dioctadecanoyl-sn-glycerol 3-phosphate → CDP-1,2-dioctadecanoylglycerol + Diphosphate  (cytosol)
   Genes: k141_119_68

158. Phosphatidate phosphatase (n-C18:0) (PAPA180)
   H2O + 1,2-dioctadecanoyl-sn-glycerol 3-phosphate → 1,2-Diacyl-sn-glycerol (dioctadecanoyl, n-C18:0) + Phosphate  (cytosol)
   Genes: k141_76_140

159. Diacylglycerol kinase (n-C18:0) (DAGK180)
   1,2-Diacyl-sn-glycerol (dioctadecanoyl, n-C18:0) + ATP → ADP + H+ + 1,2-dioctadecanoyl-sn-glycerol 3-phosphate  (cytosol)
   Genes: k141_70_108

160. CDP-Diacylglycerol pyrophostatase (n-C18:1) (CDAPPA181), EC 3.6.1.26
   CDP-1,2-dioctadec-11-enoylglycerol + H2O → CMP + 2 H+ + 1,2-dioctadec-11-enoyl-sn-glycerol 3-phosphate  (cytosol)
   Genes: k141_52_64

161. CDP-diacylglycerol synthetase (n-C18:1) (DASYN181), EC 2.7.7.41
   CTP + H+ + 1,2-dioctadec-11-enoyl-sn-glycerol 3-phosphate → CDP-1,2-dioctadec-11-enoylglycerol + Diphosphate  (cytosol)
   Genes: k141_119_68

162. Phosphatidate phosphatase (n-C18:1) (PAPA181)
   H2O + 1,2-dioctadec-11-enoyl-sn-glycerol 3-phosphate → 1,2-Diacyl-sn-glycerol (dioctadec-11-enoyl, n-C18:1) + Phosphate  (cytosol)
   Genes: k141_76_140

163. Diacylglycerol kinase (n-C18:1) (DAGK181)
   1,2-Diacyl-sn-glycerol (dioctadec-11-enoyl, n-C18:1) + ATP → ADP + H+ + 1,2-dioctadec-11-enoyl-sn-glycerol 3-phosphate  (cytosol)
   Genes: k141_70_108